One subsystem of AGORA2 Fusobacterium necrophorum D12, a genome-scale metabolic model of Fusobacterium necrophorum D12, version 2.01: 4 reactions and 3 genes.

1. Adenine Phosphoribosyltransferase, EC 2.4.2.7, 2.4.2.8
   Adenine + 5-Phospho-alpha-D-ribose 1-diphosphate -> AMP + Diphosphate  (cytosol)
   Genes: 556263.3.peg.1286
   Rhea 16612; KEGG R00190; MetaNetX MNXR95482

2. Guanine Phosphoribosyltransferase, EC 2.4.2.22, 2.4.2.7, 2.4.2.8
   Guanine + 5-Phospho-alpha-D-ribose 1-diphosphate -> GMP + Diphosphate  (cytosol)
   Genes: 556263.3.peg.1396
   Rhea 25427; KEGG R01229; MetaNetX MNXR100409

3. Hypoxanthine Phosphoribosyltransferase (Hypoxanthine), EC 2.4.2.8
   Hypoxanthine + 5-Phospho-alpha-D-ribose 1-diphosphate -> IMP + Diphosphate  (cytosol)
   Genes: 556263.3.peg.1396
   Rhea 17976; KEGG R01132; MetaNetX MNXR100752

4. uracil phosphoribosyltransferase, EC 2.4.2.9
   5-Phospho-alpha-D-ribose 1-diphosphate + uracil -> Diphosphate + UMP  (cytosol)
   Genes: 556263.3.peg.44
   KEGG R00966; MetaNetX MNXR105142

Subsystem: Nucleotide salvage pathway